A KEGG organism pathway
Organism: Cryptococcus deneoformans B-3501A (Eukaryotes > Fungi > Basidiomycetes > Tremellomycetes)
The steps and any description are KEGG's general ones. This genome's genes are matched to them by orthology.

Reaction sequence 1 (genes listed for only part of it):
1) 4-Hydroxybenzoate + all-trans-Polyprenyl diphosphate => 4-Hydroxy-3-polyprenylbenzoate. all-trans-Polyprenyl diphosphate + 4-Hydroxybenzoate <=> 4-Hydroxy-3-polyprenylbenzoate + Diphosphate (R05000, EC 2.5.1.39). Catalysed by 4-hydroxybenzoate polyprenyltransferase: CNBC5470.
2) 4-Hydroxy-3-polyprenylbenzoate => 3,4-Dihydroxy-5-polyprenylbenzoate. 4-Hydroxy-3-polyprenylbenzoate + 2 Reduced [2Fe-2S] ferredoxin + Oxygen + 2 H+ <=> 3,4-Dihydroxy-5-polyprenylbenzoate + 2 Oxidized [2Fe-2S] ferredoxin + H2O (R08770, EC 1.14.15.45). Catalysed by 4-hydroxy-3-polyprenylbenzoate 5-hydroxylase / 2-methoxy-6-polyprenylphenol 4-hydroxylase: CNBH3840.
3) 3,4-Dihydroxy-5-polyprenylbenzoate => 3-Methoxy-4-hydroxy-5-polyprenylbenzoate. 3,4-Dihydroxy-5-polyprenylbenzoate + S-Adenosyl-L-methionine <=> 3-Methoxy-4-hydroxy-5-polyprenylbenzoate + S-Adenosyl-L-homocysteine (R08771, EC 2.1.1.114). Catalysed by polyprenyldihydroxybenzoate methyltransferase / 3-demethylubiquinol 3-O-methyltransferase: CNBK2560.
4) 3-Methoxy-4-hydroxy-5-polyprenylbenzoate => 2-Polyprenyl-6-methoxyphenol. 3-Methoxy-4-hydroxy-5-polyprenylbenzoate <=> 2-Polyprenyl-6-methoxyphenol + CO2 (R08772, EC 4.1.1.130). Catalysed by 4-hydroxy-3-methoxy-5-polyprenylbenzoate decarboxylase: CNBK0480.
5) 2-Polyprenyl-6-methoxyphenol => 2-Methoxy-6-all-trans-polyprenyl-1,4-benzoquinol. 2-Polyprenyl-6-methoxyphenol + 2 Reduced [2Fe-2S] ferredoxin + Oxygen + 2 H+ <=> 2-Methoxy-6-all-trans-polyprenyl-1,4-benzoquinol + 2 Oxidized [2Fe-2S] ferredoxin + H2O (R13426, EC 1.14.15.46). Catalysed by 4-hydroxy-3-polyprenylbenzoate 5-hydroxylase / 2-methoxy-6-polyprenylphenol 4-hydroxylase: CNBH3840.
6) 2-Methoxy-6-all-trans-polyprenyl-1,4-benzoquinol => 5-Methoxy-2-methyl-3-(all-trans-polyprenyl)benzene-1,4-diol. S-Adenosyl-L-methionine + 2-Methoxy-6-all-trans-polyprenyl-1,4-benzoquinol <=> S-Adenosyl-L-homocysteine + 5-Methoxy-2-methyl-3-(all-trans-polyprenyl)benzene-1,4-diol (R09737, EC 2.1.1.201). Catalysed by 2-methoxy-6-polyprenyl-1,4-benzoquinol methylase: CNBA1220.
7) 5-Methoxy-2-methyl-3-(all-trans-polyprenyl)benzene-1,4-diol <=> 2-Polyprenyl-3-methyl-6-methoxy-1,4-benzoquinone. Reaction R13456. No gene is listed for this step.
8) 2-Polyprenyl-3-methyl-6-methoxy-1,4-benzoquinone => 2-Polyprenyl-3-methyl-5-hydroxy-6-methoxy-1,4-benzoquinone. 2-Polyprenyl-3-methyl-6-methoxy-1,4-benzoquinone + NADH + Oxygen <=> 2-Polyprenyl-3-methyl-5-hydroxy-6-methoxy-1,4-benzoquinone + NAD+ + H2O (R13408, EC 1.14.13.253). Catalysed by 3-demethoxyubiquinone 3-hydroxylase (NADH): CNBD5090.
9) 2-Polyprenyl-3-methyl-5-hydroxy-6-methoxy-1,4-benzoquinone <=> Ubiquinone. 2-Polyprenyl-3-methyl-5-hydroxy-6-methoxy-1,4-benzoquinone + S-Adenosyl-L-methionine <=> Ubiquinone + S-Adenosyl-L-homocysteine (R08781, EC 2.1.1.64). Catalysed by polyprenyldihydroxybenzoate methyltransferase / 3-demethylubiquinol 3-O-methyltransferase: CNBK2560.

Further reactions:
- 5-Methoxy-2-methyl-3-(all-trans-polyprenyl)benzene-1,4-diol => 3-Demethylubiquinol. 5-Methoxy-2-methyl-3-(all-trans-polyprenyl)benzene-1,4-diol + Reduced acceptor + Oxygen <=> 3-Demethylubiquinol + Acceptor + H2O (R12067, EC 1.14.99.60). Catalysed by 3-demethoxyubiquinol 3-hydroxylase: CNBD5090.
- Phylloquinone => Phylloquinol. Phylloquinone + NADH + H+ <=> Phylloquinol + NAD+ (R03816, EC 1.6.5.2). Catalysed by NAD(P)H dehydrogenase (quinone): CNBB1400, CNBB1510.
- Links 2-Polyprenyl-3-methyl-6-methoxy-1,4-benzoquinone and 2-Polyprenyl-3-methyl-5-hydroxy-6-methoxy-1,4-benzoquinone. 2-Polyprenyl-3-methyl-6-methoxy-1,4-benzoquinone + Reduced acceptor + Oxygen <=> 2-Polyprenyl-3-methyl-5-hydroxy-6-methoxy-1,4-benzoquinone + Acceptor + H2O (R08775, EC 1.14.13.-). Catalysed by 3-demethoxyubiquinol 3-hydroxylase: CNBD5090.
- Menaquinone => Menaquinol. Menaquinone + H+ + NADH <=> Menaquinol + NAD+ (R02964, EC 1.6.5.2). Catalysed by NAD(P)H dehydrogenase (quinone): CNBB1400, CNBB1510.
- L-Tyrosine => 3-(4-Hydroxyphenyl)pyruvate. L-Tyrosine + 2-Oxoglutarate <=> 3-(4-Hydroxyphenyl)pyruvate + L-Glutamate (R00734, EC 2.6.1.5, 2.6.1.57). Catalysed by aromatic amino acid aminotransferase I / 2-aminoadipate transaminase: CNBF0280, CNBB2510, CNBB2710.
- 2-Hexaprenyl-3-methyl-5-hydroxy-6-methoxy-1,4-benzoquinone => Ubiquinone. 2-Hexaprenyl-3-methyl-5-hydroxy-6-methoxy-1,4-benzoquinone + S-Adenosyl-L-methionine <=> Ubiquinone-6 + S-Adenosyl-L-homocysteine (R02175, EC 2.1.1.64). Catalysed by polyprenyldihydroxybenzoate methyltransferase / 3-demethylubiquinol 3-O-methyltransferase: CNBK2560.
- S-Adenosyl-L-methionine + 3-Demethylubiquinone-9 <=> S-Adenosyl-L-homocysteine + Ubiquinone-9 (R07235, EC 2.1.1.64). Catalysed by polyprenyldihydroxybenzoate methyltransferase / 3-demethylubiquinol 3-O-methyltransferase: CNBK2560.
- 2-Polyprenyl-6-methoxyphenol + Oxygen <=> 2-Polyprenyl-6-methoxy-1,4-benzoquinone + H2O (R08773, EC 1.14.13.-). Catalysed by 4-hydroxy-3-polyprenylbenzoate 5-hydroxylase / 2-methoxy-6-polyprenylphenol 4-hydroxylase: CNBH3840.
- 2-Polyprenyl-6-methoxy-1,4-benzoquinone + S-Adenosyl-L-methionine <=> 2-Polyprenyl-3-methyl-6-methoxy-1,4-benzoquinone + S-Adenosyl-L-homocysteine (R08774). Catalysed by 2-methoxy-6-polyprenyl-1,4-benzoquinol methylase: CNBA1220.

The pathway described above: Ubiquinone and other terpenoid-quinone biosynthesis - Cryptococcus deneoformans B-3501A
KEGG pathway cnb00130
Class: Metabolism > Metabolism of cofactors and vitamins

Ubiquinone (UQ), also called coenzyme Q, and plastoquinone (PQ) are electron carriers in oxidative phosphorylation and photosynthesis, respectively. The quinoid nucleus of ubiquinone is derived from the shikimate pathway; 4-hydroxybenzoate is directly formed from chorismate in bacteria, while it can be formed from either chorismate or tyrosine in yeast. The following biosynthesis of terpenoid moiety involves reactions of prenylation, decarboxylation, and three hydroxylations alternating with three methylations. The order of these reactions are somewhat different between bacteria and yeast. Phylloquinone (vitamin K1), menaquinone (vitamin K2), and tocopherol (vitamin E) are fat-soluble vitamins. Phylloquinone is a compound present in all photosynthetic plants serving as a cofactor for photosystem I-mediated electron transport. Menaquinone is an obligatory component of the electron-transfer pathway in bacteria.

Modules complete in this genome:
- Ubiquinone biosynthesis, eukaryotes, 4-hydroxybenzoate + polyprenyl-PP => ubiquinone (M00128)
